One subsystem of Lactobacillus kunkeei strain MP2 (Tjmoutinho/Lactobacillus), a genome-scale metabolic model of Apilactobacillus kunkeei: 12 reactions and 7 genes.
The model file names no subsystems; reactions are grouped by the subsystem or pathway that their identifiers have in BiGG, VMH, KEGG or MetaCyc, so a group may be only a fragment of its pathway.

- H2O + NADP + gamma-glutamyl-gamma-butyraldehyde => NADPH + 2 H+ + gamma-Glutamyl-GABA in the cytosol. gamma-glutamyl-gamma aminobutyric acid dehydrogenase (EC 1.2.1.-), encoded by 148814_._16_._peg_._863.
- 2-Oxoglutarate + N-Acetylornithine <=> L-Glutamate + 2-Acetamido-5-oxopentanoate in the cytosol. N2-Acetyl-L-ornithine:2-oxoglutarate aminotransferase (EC 2.6.1.11), encoded by 148814_._16_._peg_._460.
- Acetyl-CoA + L-Glutamate => CoA + H+ + N-Acetyl-L-glutamate in the cytosol. Acetyl-CoA:L-glutamate N-acetyltransferase (EC 2.3.1.1), encoded by 148814_._16_._peg_._462.
- L-Glutamate + N-Acetylornithine <=> Ornithine + N-Acetyl-L-glutamate in the cytosol. N2-Acetyl-L-ornithine:L-glutamate N-acetyltransferase (EC 2.3.1.35), encoded by 148814_._16_._peg_._462.
- Ornithine + H+ => CO2 + Putrescine in the cytosol. L-ornithine carboxy-lyase (putrescine-forming) (EC 4.1.1.17), encoded by 148814_._16_._peg_._857.
- Ornithine + Carbamoylphosphate => Phosphate + H+ + Citrulline in the cytosol. Carbamoyl-phosphate:L-ornithine carbamoyltransferase (EC 2.1.3.3), encoded by 148814_._16_._peg_._459.
- ATP + N-Acetyl-L-glutamate => ADP + n-acetylglutamyl-phosphate in the cytosol. ATP:N-acetyl-L-glutamate 5-phosphotransferase (EC 2.7.2.8), no gene assigned.
- NADPH + H+ + n-acetylglutamyl-phosphate => NADP + Phosphate + 2-Acetamido-5-oxopentanoate in the cytosol. N-acetyl-L-glutamate-5-semialdehyde:NADP+ 5-oxidoreductase (phosphrylating) (EC 1.2.1.38), encoded by 148814_._16_._peg_._463.
- H2O + NAD + 4-Aminobutanal => NADH + 2 H+ + GABA in the cytosol. 4-aminobutanal:NAD+ 1-oxidoreductase (EC 1.2.1.-, 1.2.1.19, 1.2.1.3), encoded by 148814_._16_._peg_._863.
- H2O + NAD + gamma-glutamyl-gamma-butyraldehyde => NADH + 2 H+ + gamma-Glutamyl-GABA in the cytosol. rxn05126 (EC 1.2.1.-), encoded by 148814_._16_._peg_._863.
- NADPH + H+ + L-Glutamyl 5-phosphate => NADP + Phosphate + L-Glutamate5-semialdehyde in the cytosol. L-glutamate-5-semialdehyde:NADP+ 5-oxidoreductase (phosphorylating) (EC 1.2.1.41), encoded by 148814_._16_._peg_._922.
- L-Glutamate5-semialdehyde => H2O + H+ + 1-Pyrroline-5-carboxylate in the cytosol. L-glutamate 5-semialdehyde dehydratase (spontaneous), no gene assigned.

Genes: 148814_._16_._peg_._462, 148814_._16_._peg_._857, 148814_._16_._peg_._863, 148814_._16_._peg_._460, 148814_._16_._peg_._922, 148814_._16_._peg_._463, 148814_._16_._peg_._459

Subsystem: Arginine and proline metabolism